# Lysine degradation - Shewanella sp. Pdp11
KEGG pathway shep00310
Organism: Shewanella sp. Pdp11 (Prokaryotes > Bacteria > other Gammaproteobacteria > Shewanella)
The steps and any description are KEGG's general ones. This genome's genes are matched to them by orthology.
Only part of this genome's gene assignments is listed here.
Class: Metabolism > Amino acid metabolism

[Reactions]
5-Oxopentanoate <=> Glutarate. 5-Oxopentanoate + NAD+ + H2O <=> Glutarate + NADH + H+ (R02401, EC 1.2.1.20). Catalysed by succinate-semialdehyde dehydrogenase / glutarate-semialdehyde dehydrogenase: gabD (AYJ58_08450).
Crotonoyl-CoA => (S)-3-Hydroxybutanoyl-CoA. (S)-3-Hydroxybutanoyl-CoA <=> Crotonoyl-CoA + H2O (R03026, EC 4.2.1.17). Catalysed by 3-hydroxyacyl-CoA dehydrogenase / enoyl-CoA hydratase / 3-hydroxybutyryl-CoA epimerase: fadJ (AYJ58_16085); 3-hydroxyacyl-CoA dehydrogenase / enoyl-CoA hydratase / 3-hydroxybutyryl-CoA epimerase / enoyl-CoA isomerase: fadB (AYJ58_02675).
(S)-3-Hydroxybutanoyl-CoA <=> Acetoacetyl-CoA. (S)-3-Hydroxybutanoyl-CoA + NAD+ <=> Acetoacetyl-CoA + NADH + H+ (R01975, EC 1.1.1.35). Catalysed by 3-hydroxyacyl-CoA dehydrogenase / enoyl-CoA hydratase / 3-hydroxybutyryl-CoA epimerase: fadJ; 3-hydroxyacyl-CoA dehydrogenase / enoyl-CoA hydratase / 3-hydroxybutyryl-CoA epimerase / enoyl-CoA isomerase: fadB.
